One subsystem of 55565.562 (emmamglass/ProbioticsAndWomensHealth), a genome-scale metabolic model of Actinomyces graevenitzii: 7 reactions and 9 genes.
The model file names no subsystems; reactions are grouped by the subsystem or pathway that their identifiers have in BiGG, VMH, KEGG or MetaCyc, so a group may be only a fragment of its pathway.
Gene identifiers with a prefix, such as sti:Sthe_2225, appear to be sequence matches in KEGG and can belong to other species.

- L-2-Aminoadipate + 2-Oxoglutarate <-> 2-Oxoadipate + L-Glutamate in the cytosol. 2-Aminoadipic Aminotransferase (EC 2.6.1.39), encoded by sti:Sthe_2225 or ctm:Cabther_A1999 or air:NCTC12972_01909.
- 2-Oxoglutarate + N-Succinyl-L-2,6-diaminopimelate <-> L-Glutamate + N-Succinyl-L-2-amino-6-oxopimelate in the cytosol. N-Succinyl-L-2,6-Diaminoheptanedioate:2-Oxoglutarate Amino-Transferase (EC 2.6.1.17), no gene assigned.
- tetrahydrodipicolinate + H2O + Succinyl-CoA <-> N-Succinyl-L-2-amino-6-oxopimelate + CoA in the cytosol. Succinyl-Coa:2,3,4,5-Tetrahydropyridine-2,6-Dicarboxylate N-Succinyltransferase (EC 2.3.1.117), no gene assigned.
- N-Succinyl-L-2,6-diaminopimelate + H2O <-> LL-2,6-Diaminopimelate + Succinate in the cytosol. N-Succinyl-LL-2,6-diaminoheptanedioate amidohydrolase (EC 3.5.1.18), encoded by sik:K710_1617.
- LL-2,6-Diaminopimelate <-> meso-2,6-Diaminopimelate in the cytosol. DAPE (EC 5.1.1.7), encoded by asla:NCTC11923_01530.
- meso-2,6-Diaminopimelate + UDP-N-acetylmuramoyl-L-alanyl-D-glutamate + ATP -> UDP-N-acetylmuramoyl-L-alanyl-D-gamma-glutamyl-meso-2-6-diaminopimelate + ADP + Phosphate + H+ in the cytosol. Udp-N-Acetylmuramoyl-L-Alanyl-D-Glutamate:(L)-Meso-2,6-Diaminoheptanedioate Gamma-Ligase (Adp-Forming) (EC 6.3.2.13), encoded by acto:C3V41_01905.
- ATP + Ala-Ala + UDP-N-acetylmuramoyl-L-alanyl-D-gamma-glutamyl-meso-2-6-diaminopimelate <-> UDP-N-acetylmuramoyl-L-alanyl-D-glutamyl-6-carboxy-L-lysyl-D-alanyl- D-alanine + ADP + Phosphate + H+ in the cytosol. UDP-N-acetylmuramoyl-L-alanyl-D-glutamyl-meso-2,6-diaminopimeloyl-D-alanyl-D-alanine synthetase (EC 6.3.2.10, 6.3.2.15), encoded by hmo:HM1_1592 or avc:NCTC10951_01085 or slac:SKTS_14590.

Subsystem: Lysine biosynthesis